Pathway: Novobiocin biosynthesis - Mycobacterium tuberculosis EAI5/NITR206
KEGG pathway mtue00401
Organism: Mycobacterium tuberculosis EAI5/NITR206 (Prokaryotes > Bacteria > Actinomycetota > Mycobacterium)
Projected from a reference pathway through KEGG orthologs, so not all of it need apply to this organism.
Class: Metabolism > Biosynthesis of other secondary metabolites

## Reactions
L-Tyrosine <=> 3-(4-Hydroxyphenyl)pyruvate. L-Tyrosine + 2-Oxoglutarate <=> 3-(4-Hydroxyphenyl)pyruvate + L-Glutamate (R00734, EC 2.6.1.9). Catalysed by histidinol-phosphate aminotransferase: J114_08560, J114_11950.
Prephenate => 3-(4-Hydroxyphenyl)pyruvate. Prephenate + NAD+ <=> 3-(4-Hydroxyphenyl)pyruvate + CO2 + NADH + H+ (R01728, EC 1.3.1.12). Catalysed by prephenate dehydrogenase: J114_20050.
